Inorganic Ion Transport and Metabolism in an organism or community that the file does not name
Subsystem of 157 (SBRG/bigg_models), a genome-scale metabolic model of an organism or community that the file does not name. It holds 119 reactions and 75 genes.

1. Silver transport out via proton antiport
   silver [cytosol] + H+ [extracellular] → silver [extracellular] + H+ [cytosol]
   Genes: NRG857_02570 and NRG857_02575 and NRG857_02580 and NRG857_02585

2. Aerobactin reductase
   FADH2 + 2 Aerobactin → 2 H+ + FAD + 2 aerobactin minus Fe3 + 2 Fe2+  (cytosol)

3. Aerobactin secretion (to periplasm)
   H+ [periplasm] + aerobactin minus Fe3 [cytosol] → aerobactin minus Fe3 [periplasm] + H+ [cytosol]

4. Iron (Fe+2) transport out via proton antiport (periplasm)
   H+ [periplasm] + Fe2+ [cytosol] → Fe2+ [periplasm] + H+ [cytosol]
   Genes: NRG857_19545

5. Iron (II) transport via ABC system (periplasm)
   Fe2+ [periplasm] + ATP [cytosol] + H2O [cytosol] → Fe2+ [cytosol] + ADP [cytosol] + Phosphate [cytosol] + H+ [cytosol]
   Genes: NRG857_16875

6. Iron (II) transport in via proton symport (periplasm)
   Fe2+ [periplasm] + H+ [periplasm] → H+ [cytosol] + Fe2+ [cytosol]
   Genes: NRG857_12020

7. Iron (+2) transport in via permease (no H+)
   Fe2+ [periplasm] → Fe2+ [cytosol]
   Genes: NRG857_15145

8. Ferroxidase, EC 1.16.3.1
   4 H+ + O2 + 4 Fe2+ → 2 H2O + 4 Fe3+  (periplasm)
   Genes: NRG857_00640

9. Iron (III) transport via ABC system (periplasm to cytoplasm), EC 3.6.3.30
   ATP [cytosol] + H2O [cytosol] + Fe3+ [periplasm] → H+ [cytosol] + Fe3+ [cytosol] + ADP [cytosol] + Phosphate [cytosol]

10. Aerobactin reductase
   Reduced FMN + 2 Aerobactin → 2 H+ + 2 Fe2+ + FMN + 2 aerobactin minus Fe3  (cytosol)

11. Aerobactin reductase
   2 Aerobactin + Reduced riboflavin → 2 H+ + 2 aerobactin minus Fe3 + Riboflavin + 2 Fe2+  (cytosol)

12. Aerobactin Fe-loading reaction (spontaneous)
   Fe3+ + aerobactin minus Fe3 → Aerobactin  (extracellular)
   Genes: none (spontaneous)

13. Calcium (Ca+2) transport out via proton antiport (periplasm)
   H+ [periplasm] + Calcium [cytosol] → H+ [cytosol] + Calcium [periplasm]
   Genes: NRG857_06230

14. Calcium / sodium antiporter (1:1)
   Calcium [cytosol] + Sodium [periplasm] ⇌ Sodium [cytosol] + Calcium [periplasm]
   Genes: NRG857_15850

15. Chloride transport out via proton antiport (2:1) (periplasm)
   H+ [cytosol] + 2 Chloride [periplasm] → H+ [periplasm] + 2 Chloride [cytosol]
   Genes: NRG857_00805 or NRG857_07975

16. Coprogen(Fe(III)) reductase
   FADH2 + 2 coprogen → 2 coprogen unloaded (no Fe(III)) + 2 H+ + FAD + 2 Fe2+  (cytosol)

17. Coprogen unloaded secretion
   coprogen unloaded (no Fe(III)) [cytosol] + H+ [periplasm] → H+ [cytosol] + coprogen unloaded (no Fe(III)) [periplasm]

18. Coprogen unloaded secretion (extracellular)
   H+ [periplasm] + coprogen unloaded (no Fe(III)) [periplasm] → coprogen unloaded (no Fe(III)) [extracellular] + H+ [cytosol]

19. Coprogen Fe-loading reaction (spontaneaous)
   Fe3+ + coprogen unloaded (no Fe(III)) → coprogen  (extracellular)
   Genes: none (spontaneous)

20. Coprogen(Fe(III)) reductase
   2 coprogen + Reduced FMN → 2 H+ + 2 coprogen unloaded (no Fe(III)) + 2 Fe2+ + FMN  (cytosol)

21. Coprogen(Fe(III)) reductase
   2 coprogen + Reduced riboflavin → 2 coprogen unloaded (no Fe(III)) + 2 Fe2+ + 2 H+ + Riboflavin  (cytosol)

22. Copper (Cu +1) ABC transporter (periplasm), EC 3.6.3.54
   Cu+ [cytosol] + H2O [cytosol] + ATP [cytosol] → H+ [cytosol] + Cu+ [periplasm] + ADP [cytosol] + Phosphate [cytosol]
   Genes: NRG857_02310

23. Cuprous Oxidase (Cu+1), EC 1.16.3
   4 H+ + 4 Cu+ + O2 → 4 Cu2+ + 2 H2O  (periplasm)
   Genes: NRG857_00640

24. Copper transport in via permease (no H+)
   Cu2+ [periplasm] → Cu2+ [cytosol]
   Genes: NRG857_15145

25. Copper (Cu+2) ABC transporter (periplasm), EC 3.6.3, 3.6.3.4
   Cu2+ [cytosol] + H2O [cytosol] + ATP [cytosol] → Cu2+ [periplasm] + ADP [cytosol] + Phosphate [cytosol] + H+ [cytosol]
   Genes: NRG857_17200

26. Cyanide sulfurtransferase (periplasmic), EC 2.8.1.1
   Hydrogen cyanide + Thiosulfate → Sulfite + Thiocyanate + H+  (periplasm)
   Genes: NRG857_06715

27. FMNH2-dependent monooxygenase, EC 1.14.14.5
   Isethionic acid + Reduced FMN + O2 → Glycolaldehyde + H+ + FMN + Sulfite + H2O  (cytosol)
   Genes: NRG857_04275

28. FMNH2-dependent monooxygenase (methanesulfonate), EC 1.14.14.34, 1.14.14.5, 1.14.14.
   O2 + methanesulfonate + Reduced FMN → Formaldehyde + FMN + H2O + Sulfite + H+  (cytosol)
   Genes: NRG857_04275

29. FMNH2-dependent monooxygenase (ethanesulfonate)
   O2 + ethanesulfonate + Reduced FMN → H+ + H2O + FMN + Sulfite + Acetaldehyde  (cytosol)
   Genes: NRG857_04275

30. FMNH2-dependent monooxygenase (butanesulfonate), EC 1.14.14.5
   butanesulfonate + O2 + Reduced FMN → H+ + H2O + FMN + Sulfite + Butanal  (cytosol)
   Genes: NRG857_04275

31. FMNH2-dependent monooxygenase (sulfoacetate)
   sulfoacetate + O2 + Reduced FMN → H+ + Glyoxylate + H2O + FMN + Sulfite  (cytosol)
   Genes: NRG857_04275

32. Ferric 2,3-dihydroxybenzoylserine transport via ABC system (periplasm)
   ferric 2,3-dihydroxybenzoylserine [periplasm] + H2O [cytosol] + ATP [cytosol] → H+ [cytosol] + ADP [cytosol] + ferric 2,3-dihydroxybenzoylserine [cytosol] + Phosphate [cytosol]
   Genes: NRG857_02685 and NRG857_02665 and NRG857_02675 and NRG857_02670

33. Release of Fe(III) from ferric 2,3-dihydroxybenzoylserine
   ferric 2,3-dihydroxybenzoylserine → Fe3+ + 2,3-dihydroxybenzoylserine  (cytosol)

34. Ferric-dicitrate transport via ABC system (periplasm)
   ATP [cytosol] + H2O [cytosol] + Fe(III)hydroxamate [periplasm] → H+ [cytosol] + Fe(III)hydroxamate [cytosol] + ADP [cytosol] + Phosphate [cytosol]
   Genes: NRG857_00795 and NRG857_00785 and NRG857_00790

35. Fe(III)hydroxamate reductase
   FADH2 + 2 Fe(III)hydroxamate → 2 Fe2+ + 2 Fe(III)hydoxamate, unloaded + FAD + 2 H+  (cytosol)

36. Fe(III)hydroxamate unloaded secretion
   H+ [periplasm] + Fe(III)hydoxamate, unloaded [cytosol] → Fe(III)hydoxamate, unloaded [periplasm] + H+ [cytosol]

37. Fe(III)hydroxamate unloaded secretion (extracellular)
   H+ [periplasm] + Fe(III)hydoxamate, unloaded [periplasm] → H+ [cytosol] + Fe(III)hydoxamate, unloaded [extracellular]

38. Fe(III) hydroxamate Fe-loading reaction (spontaneaous)
   Fe3+ + Fe(III)hydoxamate, unloaded → Fe(III)hydroxamate  (extracellular)
   Genes: none (spontaneous)

39. Fe(III)hydroxamate reductase
   2 Fe(III)hydroxamate + Reduced FMN → 2 H+ + FMN + 2 Fe(III)hydoxamate, unloaded + 2 Fe2+  (cytosol)

40. Fe(III)hydroxamate reductase
   2 Fe(III)hydroxamate + Reduced riboflavin → 2 H+ + 2 Fe(III)hydoxamate, unloaded + Riboflavin + 2 Fe2+  (cytosol)

41. Ferrichrome transport via ABC system (periplasm), EC 3.6.3.34
   ATP [cytosol] + H2O [cytosol] + Ferrichrome [periplasm] → Ferrichrome [cytosol] + ADP [cytosol] + Phosphate [cytosol] + H+ [cytosol]
   Genes: NRG857_00795 and NRG857_00785 and NRG857_00790

42. Ferrichrome reductase
   FADH2 + 2 Ferrichrome → 2 H+ + 2 Fe2+ + FAD + 2 Ferrichrome minus Fe(III)  (cytosol)

43. Ferrichrome (minus Fe) secretion (to periplasm)
   H+ [periplasm] + Ferrichrome minus Fe(III) [cytosol] → H+ [cytosol] + Ferrichrome minus Fe(III) [periplasm]

44. Ferrichrome (minus Fe) secretion (to extracellular)
   H+ [periplasm] + Ferrichrome minus Fe(III) [periplasm] → H+ [cytosol] + Ferrichrome minus Fe(III) [extracellular]

45. Ferrichrome Fe(III)-loading reaction (spontaneous)
   Fe3+ + Ferrichrome minus Fe(III) → Ferrichrome  (extracellular)
   Genes: none (spontaneous)

46. Ferrichrome reductase
   2 Ferrichrome + Reduced FMN → 2 H+ + FMN + 2 Ferrichrome minus Fe(III) + 2 Fe2+  (cytosol)

47. Ferrichrome reductase
   Reduced riboflavin + 2 Ferrichrome → 2 H+ + Riboflavin + 2 Ferrichrome minus Fe(III) + 2 Fe2+  (cytosol)

48. Fe-enterobactin transport via ABC system (periplasm), EC 3.6.3.34
   Fe-enterobactin [periplasm] + ATP [cytosol] + H2O [cytosol] → H+ [cytosol] + ADP [cytosol] + Phosphate [cytosol] + Fe-enterobactin [cytosol]
   Genes: NRG857_02685 and NRG857_02665 and NRG857_02675 and NRG857_02670

49. Enterochelin Esterase (Fe containing)
   3 H2O + Fe-enterobactin → 3 H+ + 3 2,3-dihydroxybenzoylserine + Fe3+  (cytosol)
   Genes: NRG857_02645

50. Fe-enterobactin reduction (Fe(III)-unloading)
   FADH2 + 2 Fe-enterobactin → 2 H+ + FAD + 2 Enterochelin + 2 Fe2+  (cytosol)

51. Enterochelin Esterase, EC 3.1.1
   3 H2O + Enterochelin → 3 2,3-dihydroxybenzoylserine + 3 H+  (cytosol)
   Genes: NRG857_02645

52. Glycosyl transferase
   UDPglucose + Enterochelin → UDP + H+ + Enterobactin monoglycosylated  (cytosol)
   Genes: iroB

53. Glycosyl transferase
   UDPglucose + Enterobactin monoglycosylated → H+ + UDP + Salmochelin-S4  (cytosol)
   Genes: iroB

54. Enterobactin hydrolase
   H2O + Enterochelin → 2-3-dihydroxybenzoylserine trimer  (cytosol)
   Genes: NRG857_02645

55. Fe-enterobactin reduction (Fe(III)-unloading)
   Reduced FMN + 2 Fe-enterobactin → 2 H+ + 2 Fe2+ + FMN + 2 Enterochelin  (cytosol)

56. Fe-enterobactin reduction (Fe(III)-unloading)
   Reduced riboflavin + 2 Fe-enterobactin → 2 H+ + 2 Enterochelin + Riboflavin + 2 Fe2+  (cytosol)

57. Enterochelin transport (secretion periplasm)
   Enterochelin [periplasm] + H+ [periplasm] → H+ [cytosol] + Enterochelin [extracellular]
   Genes: NRG857_15110

58. Enterobactin Fe(III) binding (spontaneous)
   Enterochelin + Fe3+ → Fe-enterobactin  (extracellular)
   Genes: none (spontaneous)

59. Ferroxamine transport via ABC system (periplasm)
   ATP [cytosol] + ferroxamine [periplasm] + H2O [cytosol] → H+ [cytosol] + ADP [cytosol] + ferroxamine [cytosol] + Phosphate [cytosol]
   Genes: NRG857_00795 and NRG857_00785 and NRG857_00790

60. Ferroxamine reductase
   FADH2 + 2 ferroxamine → 2 ferroxamine minus Fe(3) + 2 Fe2+ + FAD + 2 H+  (cytosol)
   Genes: NRG857_22080

61. Ferroxamine (minus Fe3) secretion (to periplasm)
   ferroxamine minus Fe(3) [cytosol] + H+ [periplasm] → H+ [cytosol] + ferroxamine minus Fe(3) [periplasm]

62. Ferroxamine (minus Fe3) secretion (to extracellular)
   H+ [periplasm] + ferroxamine minus Fe(3) [periplasm] → H+ [cytosol] + ferroxamine minus Fe(3) [extracellular]

63. Ferroxamine Fe3-loading reaction (spontaneous)
   Fe3+ + ferroxamine minus Fe(3) → ferroxamine  (extracellular)
   Genes: none (spontaneous)

64. Ferroxamine reductase
   2 ferroxamine + Reduced FMN → 2 ferroxamine minus Fe(3) + 2 Fe2+ + FMN + 2 H+  (cytosol)
   Genes: NRG857_22080

65. Ferroxamine reductase
   2 ferroxamine + Reduced riboflavin → 2 ferroxamine minus Fe(3) + 2 H+ + Riboflavin + 2 Fe2+  (cytosol)
   Genes: NRG857_22080

66. Hydrogen sulfide oxidation
   Hydrogen sulfide + 2 O2 → 2 H+ + Sulfate  (cytosol)

67. Mercury (Hg+2) ABC transporter (periplasm)
   H2O [cytosol] + ATP [cytosol] + Hg2+ [cytosol] → H+ [cytosol] + ADP [cytosol] + Hg2+ [periplasm] + Phosphate [cytosol]
   Genes: NRG857_17200

68. Mercury (Hg+2) transport out via proton antiport (periplasm)
   H+ [periplasm] + Hg2+ [cytosol] → H+ [cytosol] + Hg2+ [periplasm]
   Genes: NRG857_19545

69. Magnesium (Mg+2) transport in/out via proton antiport (periplasm)
   2 H+ [cytosol] + magnesium [periplasm] ⇌ 2 H+ [periplasm] + magnesium [cytosol]

70. Magnesium (+2) transport in via diffusion
   magnesium [periplasm] → magnesium [cytosol]
   Genes: NRG857_18940

71. Magnesium (Mg+2) ABC transporter (ubtake, periplasm), EC 3.6.3.2
   H2O [cytosol] + magnesium [periplasm] + ATP [cytosol] → H+ [cytosol] + ADP [cytosol] + magnesium [cytosol] + Phosphate [cytosol]
   Genes: NRG857_21580

72. Molybdate transport via ABC system (periplasm), EC 3.6.3.29
   ATP [cytosol] + Molybdate [periplasm] + H2O [cytosol] → H+ [cytosol] + ADP [cytosol] + Phosphate [cytosol] + Molybdate [cytosol]
   Genes: (NRG857_03380 and NRG857_03385 and NRG857_03390) or (NRG857_12140 and NRG857_12150 and NRG857_12145 and NRG857_19555) or (NRG857_12140 and NRG857_12155 and NRG857_12150 and NRG857_12145)

73. Nitrious oxide transport (diffusion)
   Nitrous oxide [periplasm] ⇌ Nitrous oxide [cytosol]
   Genes: none (spontaneous)

74. Sodium proton antiporter (H:NA is 1.5) (periplasm)
   2 Sodium [cytosol] + 3 H+ [periplasm] → 3 H+ [cytosol] + 2 Sodium [periplasm]
   Genes: NRG857_06055

75. Sodium proton antiporter (H:NA is 2) (periplasm)
   Sodium [cytosol] + 2 H+ [periplasm] → Sodium [periplasm] + 2 H+ [cytosol]
   Genes: NRG857_00105

76. Sodium transport out via proton antiport (cytoplasm to periplasm)
   Sodium [cytosol] + H+ [periplasm] → H+ [cytosol] + Sodium [periplasm]
   Genes: NRG857_03790 or NRG857_06230

77. Ammonia reversible transport (periplasm)
   Ammonium [periplasm] ⇌ Ammonium [cytosol]
   Genes: NRG857_02135 (can also be spontaneous)

78. NO transport (diffusion)
   Nitric oxide [periplasm] ⇌ Nitric oxide [cytosol]
   Genes: none (spontaneous)

79. O2 transport via diffusion (periplasm)
   O2 [periplasm] ⇌ O2 [cytosol]
   Genes: none (spontaneous)

80. Phosphate reversible transport via symport (periplasm)
   H+ [periplasm] + Phosphate [periplasm] ⇌ H+ [cytosol] + Phosphate [cytosol]
   Genes: NRG857_14825 or NRG857_14825

81. Phosphate transport via ABC system (uptake, periplasm), EC 3.6.3.27
   Phosphate [periplasm] + H2O [cytosol] + ATP [cytosol] → H+ [cytosol] + ADP [cytosol] + 2 Phosphate [cytosol]
   Genes: NRG857_18555 and NRG857_18550 and NRG857_18560 and NRG857_18565

82. Selenate transport via proton symport (periplasm)
   2 H+ [periplasm] + Selenate [periplasm] → Selenate [cytosol] + 2 H+ [cytosol]
   Genes: NRG857_12140 and NRG857_12155 and NRG857_12150 and NRG857_12145

83. Selenate reductase
   Selenate + Menaquinol 8 → H2O + selenite + Menaquinone 8  (cytosol)
   Genes: NRG857_07945 and NRG857_07950 and NRG857_07960 and NRG857_07965

84. Selenate glutathione reductase
   2 H+ + selenite + 4 Reduced glutathione → Oxidized glutathione + 3 H2O + Selenodiglutathione  (cytosol)

85. Selenate glutathione reductase II
   NADPH + H+ + Selenodiglutathione → Glutathiolselenolate + NADP+ + Reduced glutathione  (cytosol)

86. Selenate glutathione reductase III
   NADPH + Glutathiolselenolate → NADP+ + Reduced glutathione + Selenide  (cytosol)

87. Arsenate reductase, EC 1.20.4.1
   arsenate + 2 Reduced glutathione → H2O + arsenite + Oxidized glutathione  (cytosol)
   Genes: NRG857_17370 and NRG857_05130

88. Selenite transport via proton symport (periplasm)
   H+ [periplasm] + selenite [periplasm] → selenite [cytosol] + H+ [cytosol]
   Genes: NRG857_12140 and NRG857_12155 and NRG857_12150 and NRG857_12145

89. SO2 transport via diffusion (periplasm)
   sulfur dioxide [periplasm] ⇌ sulfur dioxide [cytosol]
   Genes: none (spontaneous)

90. Sulfate transport in via proton symport (periplasm to cytoplasm)
   H+ [periplasm] + Sulfate [periplasm] → H+ [cytosol] + Sulfate [cytosol]
   Genes: NRG857_06175

91. Sulfate transport via ABC system (periplasm), EC 3.6.3.25
   Sulfate [periplasm] + ATP [cytosol] + H2O [cytosol] → H+ [cytosol] + ADP [cytosol] + Phosphate [cytosol] + Sulfate [cytosol]
   Genes: (NRG857_12140 and NRG857_12155 and NRG857_12150 and NRG857_12145) or (NRG857_03380 and NRG857_03385 and NRG857_03390) or (NRG857_12140 and NRG857_12150 and NRG857_12145 and NRG857_19555)

92. Thiosulfate transport via ABC system (periplasm), EC 3.6.3.25
   ATP [cytosol] + H2O [cytosol] + Thiosulfate [periplasm] → H+ [cytosol] + ADP [cytosol] + Phosphate [cytosol] + Thiosulfate [cytosol]
   Genes: (NRG857_12140 and NRG857_12155 and NRG857_12150 and NRG857_12145) or (NRG857_12140 and NRG857_12150 and NRG857_12145 and NRG857_19555)

93. Tungstate transport via ABC system (periplasm), EC 3.6.3.55
   tungstate [periplasm] + H2O [cytosol] + ATP [cytosol] → H+ [cytosol] + tungstate [cytosol] + ADP [cytosol] + Phosphate [cytosol]
   Genes: NRG857_03380 and NRG857_03385 and NRG857_03390

94. ENTERtex
   H+ [periplasm] + Enterochelin [periplasm] → Enterochelin [extracellular] + H+ [cytosol]
   Genes: NRG857_15110

95. Salmochelin S4 Fe III binding spontaneous
   Fe3+ + Salmochelin-S4 → Salmochelin-S4-Fe-III  (extracellular)
   Genes: none (spontaneous)

96. Salmochelin S4 Fe III transport via ABC system periplasm
   H2O [cytosol] + Salmochelin-S4-Fe-III [periplasm] + ATP [cytosol] → H+ [cytosol] + Salmochelin-S4-Fe-III [cytosol] + ADP [cytosol] + Phosphate [cytosol]
   Genes: NRG857_02685 and NRG857_02665 and NRG857_02675 and NRG857_02670

97. Salmochelin s2 Fe III sequestration
   Fe3+ + Salmochelin-S2 → Salmochelin-S2-Fe-III  (extracellular)
   Genes: none (spontaneous)

98. Salmochelin s2 Fe III transport via ABC system periplasm
   Salmochelin-S2-Fe-III [periplasm] + H2O [cytosol] + ATP [cytosol] → H+ [cytosol] + ADP [cytosol] + Phosphate [cytosol] + Salmochelin-S2-Fe-III [cytosol]
   Genes: NRG857_02685 and NRG857_02665 and NRG857_02675 and NRG857_02670

99. Cadmium (Cd+2) ABC transporter (periplasm), EC 3.6.3.3, 3.6.3.46
   H2O [cytosol] + Cadmium [cytosol] + ATP [cytosol] → H+ [cytosol] + Cadmium [periplasm] + ADP [cytosol] + Phosphate [cytosol]
   Genes: NRG857_17200

100. Cadmium (+2) transport in via permease (no H+)
   Cadmium [periplasm] → Cadmium [cytosol]
   Genes: NRG857_15145

101. Cadmium (Cd+2) transport out via proton antiport (periplasm)
   H+ [periplasm] + Cadmium [cytosol] → H+ [cytosol] + Cadmium [periplasm]
   Genes: NRG857_19545 or NRG857_03325

102. Cobalt (Co+2) ABC transporter (periplasm)
   ATP [cytosol] + H2O [cytosol] + Co2+ [cytosol] → H+ [cytosol] + ADP [cytosol] + Co2+ [periplasm] + Phosphate [cytosol]
   Genes: NRG857_17200

103. Cobalt transport in via permease (no H+)
   Co2+ [periplasm] → Co2+ [cytosol]
   Genes: NRG857_15145 or NRG857_18940

104. Cobalt (Co+2) transport out via proton antiport (periplasm)
   H+ [periplasm] + Co2+ [cytosol] → H+ [cytosol] + Co2+ [periplasm]
   Genes: NRG857_03325 or NRG857_19545

105. Potassium ABC transporter (periplasm), EC 3.6.3.10, 3.6.3.12
   ATP [cytosol] + H2O [cytosol] + potassium [periplasm] → H+ [cytosol] + potassium [cytosol] + ADP [cytosol] + Phosphate [cytosol]
   Genes: NRG857_03145 and NRG857_03140 and NRG857_03135

106. Potassium transport out via proton antiport (periplasm)
   potassium [cytosol] + H+ [periplasm] → H+ [cytosol] + potassium [periplasm]
   Genes: NRG857_06230 or NRG857_03790 or NRG857_16610 or NRG857_00245

107. Potassium transport in via proton symport (periplasm)
   H+ [periplasm] + potassium [periplasm] → H+ [cytosol] + potassium [cytosol]
   Genes: (NRG857_06660 and NRG857_16295 and NRG857_19215) or NRG857_06420 or NRG857_18660

108. Manganese (Mn+2) transport out via proton antiport (periplasm)
   H+ [periplasm] + Mn2+ [cytosol] → H+ [cytosol] + Mn2+ [periplasm]
   Genes: NRG857_19545 or NRG857_03325

109. Manganese transport in via permease (no H+)
   Mn2+ [periplasm] → Mn2+ [cytosol]
   Genes: NRG857_15145

110. Nickle (Ni+2) ABC transporter (periplasm), EC 3.6.3.24
   ATP [cytosol] + H2O [cytosol] + nickel [cytosol] → H+ [cytosol] + ADP [cytosol] + Phosphate [cytosol] + nickel [periplasm]
   Genes: NRG857_17200

111. Nickel (+2) transport in via permease (no H+)
   nickel [periplasm] → nickel [cytosol]
   Genes: NRG857_18940

112. Nickle (Ni+2) transport out via proton antiport (periplasm)
   H+ [periplasm] + nickel [cytosol] → H+ [cytosol] + nickel [periplasm]
   Genes: NRG857_19545 or NRG857_03325

113. Nickel transport via ABC system (uptake, periplasm), EC 3.6.3.24
   ATP [cytosol] + H2O [cytosol] + nickel [periplasm] → H+ [cytosol] + ADP [cytosol] + nickel [cytosol] + Phosphate [cytosol]
   Genes: (NRG857_17235 and NRG857_17240 and NRG857_17245 and NRG857_17250 and NRG857_17255) or NRG857_21580

114. Nitrite transport in via proton symport, reversible (periplasm)
   H+ [periplasm] + Nitrite [periplasm] ⇌ Nitrite [cytosol] + H+ [cytosol]
   Genes: NRG857_16695 or NRG857_06265

115. Nitrate transport in via nitrite antiport (periplasm)
   Nitrate [periplasm] + Nitrite [cytosol] → Nitrate [cytosol] + Nitrite [periplasm]
   Genes: NRG857_06265 or NRG857_06265

116. Zinc (Zn+2) ABC transporter, efflux (periplasm), EC 3.6.3.5
   H2O [cytosol] + Zinc [cytosol] + ATP [cytosol] → H+ [cytosol] + ADP [cytosol] + Zinc [periplasm] + Phosphate [cytosol]
   Genes: NRG857_17200

117. Zinc transport in via permease (no H+)
   Zinc [periplasm] → Zinc [cytosol]
   Genes: NRG857_15145

118. Zinc (Zn+2) transport out via proton antiport (periplasm)
   H+ [periplasm] + Zinc [cytosol] → Zinc [periplasm] + H+ [cytosol]
   Genes: NRG857_19545 or NRG857_03325

119. Zinc (Zn+2) transport via ABC system (periplasm), EC 3.6.3.5
   H2O [cytosol] + Zinc [periplasm] + ATP [cytosol] → ADP [cytosol] + Zinc [cytosol] + Phosphate [cytosol] + H+ [cytosol]
   Genes: NRG857_09310 and NRG857_09320 and NRG857_09315